Fructose and mannose metabolism in Staphylococcus haemolyticus JCSC1435
Subsystem of AGORA 1.03 Staphylococcus haemolyticus JCSC1435, a genome-scale metabolic model of Staphylococcus haemolyticus JCSC1435. It holds 10 reactions and 11 genes.

1. D-Fructose 1-Phosphate D-Glyceraldehyde-3-Phosphate-Lyase (FBA2), EC 4.1.2.13
   D-Fructose 1-phosphate ⇌ Dihydroxyacetone phosphate + D-Glyceraldehyde  (cytosol)
   Genes: g.652.peg.2628

2. Triokinase (TRIOK), EC 2.7.1.28
   ATP + D-Glyceraldehyde → ADP + Glyceraldehyde 3-phosphate + H+  (cytosol)
   Genes: g.652.peg.2110 or g.652.peg.1097

3. Fucokinase (FK), EC 2.7.1.52
   ATP + L-fucose → ADP + L-Fucose 1-phosphate + H+  (cytosol)
   Genes: g.652.peg.1232

4. mannitol-1-phosphate 5-dehydrogenase (M1PD), EC 1.1.1.17
   D-Mannitol 1-phosphate + NAD+ ⇌ D-Fructose 6-phosphate + H+ + NADH  (cytosol)
   Genes: g.652.peg.1682 or g.652.peg.1682

5. Mannose-6-Phosphate Isomerase (MAN6PI), EC 5.3.1.8
   D-Mannose 6-phosphate ⇌ D-Fructose 6-phosphate  (cytosol)
   Genes: g.652.peg.2620

6. UTP:D-Fructose-6-Phosphate 1-Phosphotransferase (r0191)
   D-Fructose 6-phosphate + UTP → D-Fructose 1,6-bisphosphate + H+ + UDP  (cytosol)
   Genes: g.652.peg.1590

7. Phosphomannomutase (PMANM), EC 5.4.2.8
   D-Mannose 1-phosphate ⇌ D-Mannose 6-phosphate  (cytosol)
   Genes: g.652.peg.1408

8. D-Sorbitol Dehydrogenase (D-Fructose Producing) (SBTD_D2), EC 1.1.1.14, 1.1.1.15
   NAD+ + D-glucitol → D-Fructose + H+ + NADH  (cytosol)
   Genes: g.652.peg.1163

9. Hexokinase (D-Fructose:ATP) (HEX7), EC 2.7.1.1, 2.7.1.4
   ATP + D-Fructose → ADP + D-Fructose 6-phosphate + H+  (cytosol)
   Genes: g.652.peg.2071

10. xylose isomerase (XYLI2), EC 5.3.1.5
   D-glucose ⇌ D-Fructose  (cytosol)
   Genes: g.652.peg.1006

Genes: g.652.peg.2628, g.652.peg.1232, g.652.peg.2071, g.652.peg.1682, g.652.peg.2620, g.652.peg.1408, g.652.peg.1163, g.652.peg.2110, g.652.peg.1097, g.652.peg.1006, g.652.peg.1590